Valine, leucine, and isoleucine metabolism in Staphylococcus aureus M0375
Subsystem of AGORA2 Staphylococcus aureus M0375, a genome-scale metabolic model of Staphylococcus aureus M0375, version 2.01. It holds 33 reactions and 26 genes.

reaction | equation | compartment | EC | gene rule | PMID
2MEBCOADH: (S)-2-methylbutanoyl-CoA:enzyme N6-(dihydrolipoyl)lysine S-(2-methylbutanoyl)transferase | 2-methylbutanoyl-CoA(4-) + dihydrolipoamide <=> S-(2-Methylbutanoyl)-dihydrolipoamide + CoA | cytosol | 2.3.1.168 | UI5_RS15560 | -
3MEBCOADH: 3-methylbutanoyl-CoA:enzyme N6-(dihydrolipoyl)lysine | dihydrolipoamide + Isovaleryl-CoA <=> S-(2-Methylbutanoyl)-dihydrolipoamide + CoA | cytosol | 2.3.1.168 | UI5_RS15560 | -
LPAMMBT2 | 2-Methyl-1-hydroxybutyl-TPP + lipoamide <=> S-(2-Methylbutanoyl)-dihydrolipoamide + Thiamine diphosphate | cytosol | 1.2.4.4 | UI5_RS15565 and UI5_RS15570 | -
3MOBDC2: Branched-chain alpha-keto acid dehydrogenase, E1 component, beta subunit (EC 1.2.4.4) | 3-methyl-2-oxobutanoate + H+ + Thiamine diphosphate => 2-Methyl-1-hydroxypropyl-TPP + CO2 | cytosol | 1.2.4.4 | UI5_RS15570 and UI5_RS15565 | -
LPAMMPT | 2-Methyl-1-hydroxypropyl-TPP + lipoamide <=> S-(2-Methylpropanoyl)-dihydrolipoamide + Thiamine diphosphate | cytosol | 1.2.4.4 | UI5_RS15570 and UI5_RS15565 | -
DHLCOALT: 2-methylpropanoyl-coa[c]:enzyme N6-(dihydrolipoyl)lysine | dihydrolipoamide + isobutyryl-CoA(4-) <=> S-(2-Methylpropanoyl)-dihydrolipoamide + CoA | cytosol | 2.3.1.168 | UI5_RS15560 | -
3MOPDC2: 3 methyl 2 oxopentanoate decarboxylase | 3-methyl-2-oxopentanoate + H+ + Thiamine diphosphate => 2-Methyl-1-hydroxybutyl-TPP + CO2 | cytosol | 1.2.4.4 | UI5_RS15565 and UI5_RS15570 | -
4MOPDC2: 4-methyl-2-oxopentanoate decarboxylase | 4-methyl-2-oxopentanoate + H+ + Thiamine diphosphate => 3-Methyl-1-hydroxybutyl-TPP + CO2 | cytosol | 1.2.4.4 | UI5_RS15570 and UI5_RS15565 | -
LPAMMBT | 3-Methyl-1-hydroxybutyl-TPP + lipoamide <=> S-(3-Methylbutanoyl)-dihydrolipoamide + Thiamine diphosphate | cytosol | 1.2.4.4 | UI5_RS15570 and UI5_RS15565 | -
ACHBPL: (S)-2-Aceto-2-hydroxybutanoate pyruvate-lyase (carboxylating) | 2-Oxobutanoate + Hydroxy ethyl Thiamin diphosphate <=> (S)-2-Aceto-2-hydroxybutanoate + Thiamine diphosphate | cytosol | 2.2.1.6 | 1158528.3.2611_6.peg or 1158528.3.2612_7.peg | -
2AHBUTI: (S)-2-Aceto-2-hydroxybutanoate isomerase | (S)-2-Aceto-2-hydroxybutanoate <=> (R)-3-Hydroxy-3-methyl-2-oxopentanoate | cytosol | 1.1.1.86, 5.4.99.3 | UI5_RS09605 | -
23DHMPO: (R)-2,3-Dihydroxy-3-methylpentanoate:NADP+ oxidoreductase | (R)-2,3-Dihydroxy-3-methylpentanoate + NADP+ <=> (R)-3-Hydroxy-3-methyl-2-oxopentanoate + H+ + NADPH | cytosol | 1.1.1.86 | UI5_RS09605 | -
KARA2: ketol-acid reductoisomerase (2-Acetolactate) | (S)-2-Aceto-2-hydroxybutanoate + H+ + NADPH <=> (R)-2,3-Dihydroxy-3-methylpentanoate + NADP+ | cytosol | 1.1.1.86 | 1158528.3.2613.peg | -
DHAD2: Dihydroxy-acid dehydratase (2,3-dihydroxy-3-methylpentanoate) | (R)-2,3-Dihydroxy-3-methylpentanoate => 3-methyl-2-oxopentanoate + H2O | cytosol | 4.2.1.9 | 1158528.3.2610.peg | -
ILETA: Isoleucine Transaminase | 2-Oxoglutarate + L-isoleucine <=> 3-methyl-2-oxopentanoate + L-glutamate | cytosol | 2.6.1.42 | 1158528.3.1060_18.peg | -
LEUTA: Leucine Transaminase | 2-Oxoglutarate + L-leucine <=> 4-methyl-2-oxopentanoate + L-glutamate | cytosol | 2.6.1.42, 2.6.1.6, 2.6.1.67 | 1158528.3.1060_18.peg | -
VALTA: Valine Transaminase | 2-Oxoglutarate + L-valine <=> 3-methyl-2-oxobutanoate + L-glutamate | cytosol | 2.6.1.42, 2.6.1.6 | 1158528.3.1060_18.peg | -
3MOBS: 3-methyl-2-oxobutanoate synthase | 3-Carboxy-3-hydroxy-4-methylpentanoate + CoA + H+ <=> 3-methyl-2-oxobutanoate + Acetyl-CoA + H2O | cytosol | 2.3.3.13, 4.1.3.12 | 1158528.3.2614.peg | -
ACLS_a: pyruvatethiamin diphosphate acetaldehydetransferase | H+ + Pyruvate + Thiamine diphosphate => CO2 + Hydroxy ethyl Thiamin diphosphate | cytosol | 2.2.1.6 | UI5_RS07685 or (UI5_RS09600 and UI5_RS09595) or UI5_RS04365 or (UI5_RS13155 and UI5_RS13160) | -
ACLS_b: 2-Acetolactate pyruvate-lyase (carboxylating) | (S)-2-Acetolactate + Thiamine diphosphate <=> Hydroxy ethyl Thiamin diphosphate + Pyruvate | cytosol | 2.2.1.6 | 1158528.3.2611_6.peg or 1158528.3.2612_7.peg | -
LPAMS: Lipoamide synthase | S-Acetyldihydrolipoamide + Thiamine diphosphate => Hydroxy ethyl Thiamin diphosphate + lipoamide | cytosol | 1.2.4.1 | UI5_RS13155 and UI5_RS13160 | -
ACOAD20: (S)-2-methylbutanoyl-CoA:oxygen 2,3-oxidoreductase | 2 2-methylbutanoyl-CoA(4-) + O2 => 2 2-methylcrotonoyl-CoA(4-) + 2 H2O | cytosol | 1.3.8.1 | UI5_RS04730 or UI5_RS07620 | -
DHAD1: dihydroxy-acid dehydratase (2,3-dihydroxy-3-methylbutanoate) | (R)-2,3-Dihydroxy-3-methylbutanoate => 3-methyl-2-oxobutanoate + H2O | cytosol | 4.2.1.9 | 1158528.3.2610.peg | -
HIBD: 3 hydroxyisobutyrate dehydrogenase | 3-hydroxy-2-methylpropanoate + NAD+ => 2-methyl-3-oxopropanoate + H+ + NADH | cytosol | 1.1.1.31 | UI5_RS05035 or UI5_RS07900 | -
IPMD2: (2R,3S)-3-methylmalate:NAD+ oxidoreductase | D-erythro-3-Methylmalate + NAD+ => 2-Oxobutanoate + CO2 + NADH | cytosol | - | 1158528.3.2615.peg | -
IPMDr: 3-isopropylmalate dehydrogenase (EC 1.1.1.85) | 3-Carboxy-2-hydroxy-4-methylpentanoate + NAD+ <=> 3-Carboxy-4-methyl-2-oxopentanoate + H+ + NADH | cytosol | 1.1.1.85 | 1158528.3.2615.peg | -
OMCDC: 2-Oxo-4-methyl-3-carboxypentanoate decarboxylation | 3-Carboxy-4-methyl-2-oxopentanoate + H+ => 4-methyl-2-oxopentanoate + CO2 | cytosol | 1.1.1.85 | - | -
IPPMIa: 3-isopropylmalate dehydratase | 3-Carboxy-2-hydroxy-4-methylpentanoate <=> 2-Isopropylmaleate + H2O | cytosol | 4.2.1.33 | 1158528.3.2616_15.peg or 1158528.3.2617_16.peg | -
IPPMIb: 2-isopropylmalate hydratase | 2-Isopropylmaleate + H2O <=> 3-Carboxy-3-hydroxy-4-methylpentanoate | cytosol | 4.2.1.33 | 1158528.3.2616_15.peg or 1158528.3.2617_16.peg | -
KARA1: ketol-acid reductoisomerase (2,3-dihydroxy-3-methylbutanoate) | (R)-2,3-Dihydroxy-3-methylbutanoate + NADP+ <=> (S)-2-Acetolactate + H+ + NADPH | cytosol | 1.1.1.86 | 1158528.3.2613.peg | -
ALACI: (S)-2-Acetolactate isomerase | (S)-2-Acetolactate <=> 2-Oxo-3-hydroxyisovalerate | cytosol | 5.4.99.3, 1.1.1.86 | 1158528.3.2613.peg | -
KARA3: ketol-acid reductoisomerase (2,3-dihydroxy-3-methylbutanoate) | (R)-2,3-Dihydroxy-3-methylbutanoate + NADP+ <=> 2-Oxo-3-hydroxyisovalerate + H+ + NADPH | cytosol | 1.1.1.86 | 1158528.3.2613.peg | -
MACCOAT: 2-Methylacetyl-CoA thiolase | 2-methylacetoacetyl-CoA(4-) + CoA => Acetyl-CoA + Propanoyl-CoA | cytosol | 2.3.1.16 | UI5_RS07895 or UI5_RS10700 or UI5_RS08490 | -

Genes: UI5_RS09605, UI5_RS15560, UI5_RS15570, UI5_RS15565, 1158528.3.2614.peg, 1158528.3.2611_6.peg, 1158528.3.2612_7.peg, UI5_RS07685, UI5_RS09600, UI5_RS09595, UI5_RS04365, UI5_RS13155, UI5_RS13160, UI5_RS04730, UI5_RS07620, 1158528.3.2613.peg, 1158528.3.2610.peg, UI5_RS05035, UI5_RS07900, 1158528.3.1060_18.peg, 1158528.3.2615.peg, 1158528.3.2616_15.peg, 1158528.3.2617_16.peg, UI5_RS07895, UI5_RS10700, UI5_RS08490